Lipoic acid metabolism in Frankia sp. (strain CcI3)
Subsystem of Path2Models BMID000000141196, a genome-scale metabolic model of Frankia sp. (strain CcI3). It holds 4 reactions and 2 genes.
The model assigns no subsystems; reactions are grouped by the KEGG pathway of their KEGG reaction, so a group may be only a fragment of its pathway. Arrows are two-way because the pipeline did not curate directions.

1. protein N6-(octanoyl)lysine:sulfur sulfurtransferase, EC 2.8.1.8
   2 5'-deoxyadenosine + 2 L-methionine zwitterion + a [lipoyl-carrier protein] N6-lipoyl-L-lysine <-> 2 S-adenosyl-L-methionine + Protein N6-(octanoyl)lysine + 2 a sulfur acceptor  (intracellular)
   Genes: Francci3_3138

2. octanoyl-[acp]:protein N6-octanoyltransferase, EC 2.3.1.181
   apoprotein + octanoyl-[acyl-carrier protein] <-> Protein N6-(octanoyl)lysine + holo-[acyl-carrier protein]  (intracellular)
   Genes: Francci3_2135

3. lipoyl-[acp]:protein N6-lipoyltransferase, EC 2.3.1.181
   holo-[acyl-carrier protein] + a [lipoyl-carrier protein] N6-lipoyl-L-lysine <-> Lipoyl-[acp] + apoprotein  (intracellular)
   Genes: Francci3_2135

4. octanoyl-[acp]:sulfur sulfurtransferase, EC 2.8.1.8
   2 5'-deoxyadenosine + 2 L-methionine zwitterion + Lipoyl-[acp] <-> 2 S-adenosyl-L-methionine + 2 a sulfur acceptor + octanoyl-[acyl-carrier protein]  (intracellular)
   Genes: Francci3_3138

Genes: Francci3_3138, Francci3_2135